One subsystem of AGORA2 Bacteroides fragilis CL05T12C13, a genome-scale metabolic model of Bacteroides fragilis CL05T12C13, version 2.01: 21 reactions and 34 genes.

1. 5-dehydro-D-gluconate reductase, EC 1.1.1.69
   5-Dehydro-D-gluconate + H+ + NADPH <=> D-gluconate + NADP+  (cytosol)
   Genes: WP_005802002.1

2. Deoxyribokinase, EC 2.7.1.15
   ATP + 2-deoxy-D-ribose => 2-deoxy-D-ribose 5-phosphate(2-) + ADP + H+  (cytosol)
   Genes: HMPREF1080_RS04170

3. 2-Deoxy-D-ribose-5-phosphate acetaldehyde-lyase, EC 4.1.2.4
   2-deoxy-D-ribose 5-phosphate(2-) <=> Acetaldehyde + Glyceraldehyde 3-phosphate  (cytosol)
   Genes: HMPREF1080_RS20550

4. Transaldolase, EC 2.2.1.2
   Glyceraldehyde 3-phosphate + Sedoheptulose 7-phosphate <=> D-Erythrose 4-phosphate + D-Fructose 6-phosphate  (cytosol)
   Genes: 997881.3.2515_41.peg

5. Sedoheptulose 1,7-bisphosphate D-glyceraldehyde-3-phosphate-lyase, EC 4.1.2.13
   Sedoheptulose 1,7-bisphosphate <=> Dihydroxyacetone phosphate + D-Erythrose 4-phosphate  (cytosol)
   Genes: HMPREF1080_RS10025 or HMPREF1080_RS09780

6. Transketolase, EC 2.2.1.1
   D-Erythrose 4-phosphate + D-xylulose 5-phosphate(2-) <=> D-Fructose 6-phosphate + Glyceraldehyde 3-phosphate  (cytosol)
   Genes: 997881.3.1642_42.peg

7. D-xylulose-5-phosphate:thiamin diphosphate glycolaldehydetransferase
   H+ + Thiamine diphosphate + D-xylulose 5-phosphate(2-) <=> alpha,beta-Dihydroxyethyl-ThDP + Glyceraldehyde 3-phosphate  (cytosol)
   Genes: WP_005801325.1 or WP_005804057.1

8. Transketolase, EC 2.2.1.1
   alpha-D-Ribose 5-phosphate + D-xylulose 5-phosphate(2-) <=> Glyceraldehyde 3-phosphate + Sedoheptulose 7-phosphate  (cytosol)
   Genes: 997881.3.1642_42.peg

9. ATPSedoheptulose 7-phosphate 1-phosphotransferase, EC 2.7.1.11
   ATP + Sedoheptulose 7-phosphate => ADP + H+ + Sedoheptulose 1,7-bisphosphate  (cytosol)
   Genes: WP_005790668.1 or WP_005779516.1 or HMPREF1080_RS20170 or HMPREF1080_RS07105

10. 2-Deoxy-D-Ribose 1-Phosphate 1, 5-Phosphomutase Ec:5.4.2.7
   2-Deoxy-D-ribose 1-phosphate <=> 2-deoxy-D-ribose 5-phosphate(2-)  (cytosol)
   Genes: HMPREF1080_RS07880

11. 2-dehydro-3-deoxy-phosphogluconate aldolase, EC 4.1.2.14
   2-Dehydro-3-deoxy-D-gluconate 6-phosphate => Glyceraldehyde 3-phosphate + Pyruvate  (cytosol)

12. glucose 6-phosphate dehydrogenase
   D-Glucose 6-phosphate + NADP+ => 6-phospho-D-glucono-1,5-lactone + H+ + NADPH  (cytosol)
   Genes: HMPREF1080_RS12230 or WP_005800449.1

13. 6-Phosphogluconolactonase, EC 3.1.1.31
   6-phospho-D-glucono-1,5-lactone + H2O => 6-Phospho-D-gluconate + H+  (cytosol)
   Genes: 997881.3.1969_31.peg

14. Phosphogluconate Dehydrogenase, EC 1.1.1.351, 1.1.1.44
   6-Phospho-D-gluconate + NADP+ => CO2 + NADPH + D-ribulose 5-phosphate(2-)  (cytosol)
   Genes: 997881.3.1967_18.peg

15. Ribulose 5-Phosphate 3-Epimerase, EC 5.1.3.1
   D-ribulose 5-phosphate(2-) <=> D-xylulose 5-phosphate(2-)  (cytosol)
   Genes: (HMPREF1080_RS03250 or WP_005802152.1) or (HMPREF1080_RS14160 or WP_005803215.1 or WP_005787720.1 or WP_005800731.1 or HMPREF1080_RS01340 or HMPREF1080_RS06160)

16. Ribose-5-Phosphate Isomerase, EC 5.3.1.6
   alpha-D-Ribose 5-phosphate <=> D-ribulose 5-phosphate(2-)  (cytosol)
   Genes: 997881.3.1641_40.peg or 997881.3.3051_39.peg

17. Phosphopentomutase, EC 5.4.2.-, 5.4.2.2, 5.4.2.7
   alpha-D-Ribose 1-phosphate <=> alpha-D-Ribose 5-phosphate  (cytosol)
   Genes: (WP_005802228.1 or HMPREF1080_RS02860) or HMPREF1080_RS07880

18. Phosphoribosylpyrophosphate Synthetase, EC 2.7.6.1
   ATP + alpha-D-Ribose 5-phosphate <=> AMP + H+ + 5-Phospho-alpha-D-ribose 1-diphosphate  (cytosol)
   Genes: WP_005803456.1 or HMPREF1080_RS05880

19. Ribokinase, EC 2.7.1.15
   ATP + D-ribose => ADP + H+ + alpha-D-Ribose 5-phosphate  (cytosol)
   Genes: HMPREF1080_RS04170

20. D-Ribulokinase, EC 2.7.1.47
   ATP + D-ribulose => ADP + H+ + D-ribulose 5-phosphate(2-)  (cytosol)
   Genes: HMPREF1080_RS02250

21. Xylulokinase, EC 2.7.1.17
   ATP + D-xylulose => ADP + H+ + D-xylulose 5-phosphate(2-)  (cytosol)
   Genes: HMPREF1080_RS06005

Genes: WP_005802002.1, HMPREF1080_RS04170, HMPREF1080_RS20550, HMPREF1080_RS10025, HMPREF1080_RS09780, HMPREF1080_RS12230, WP_005800449.1, 997881.3.1967_18.peg, WP_005790668.1, WP_005779516.1, HMPREF1080_RS20170, HMPREF1080_RS07105, 997881.3.1969_31.peg, WP_005802228.1, HMPREF1080_RS02860, HMPREF1080_RS07880, WP_005803456.1, HMPREF1080_RS05880, HMPREF1080_RS02250, HMPREF1080_RS03250, WP_005802152.1, HMPREF1080_RS14160, WP_005803215.1, WP_005787720.1, WP_005800731.1, HMPREF1080_RS01340, HMPREF1080_RS06160, 997881.3.1641_40.peg, 997881.3.3051_39.peg, 997881.3.2515_41.peg, WP_005801325.1, WP_005804057.1, 997881.3.1642_42.peg, HMPREF1080_RS06005

Subsystem: Pentose phosphate pathway